One subsystem of universe_cyanobacteria (cdanielmachado/carveme), a genome-scale metabolic model of an organism or community that the file does not name: 3 reactions.
The model file names no subsystems; reactions are grouped by the subsystem or pathway that their identifiers have in BiGG, VMH, KEGG or MetaCyc, so a group may be only a fragment of its pathway.

- (R)-Propane-1,2-diol => H2O + Propanal in the cytosol. R Propane 1 2 diol dehydratase, no gene assigned.
- H+ + Nicotinamide adenine dinucleotide - reduced + Propanal <=> Nicotinamide adenine dinucleotide + 1-Propanol in the cytosol. Alcohol dehydrogenase Propanal (EC 1.1.1.1, 1.1.1.2, 1.1.1.202), no gene assigned.
- Coenzyme A + Nicotinamide adenine dinucleotide + Propanal => H+ + Nicotinamide adenine dinucleotide - reduced + Propanoyl-CoA in the cytosol. Methylmalonate-semialdehyde dehydrogenase (propanol) (EC 1.2.1.87), no gene assigned.

Subsystem: 1 2 Propanediol Catabolism